Biosynthesis of nucleotide sugars - Eupeodes corollae
KEGG pathway ecoe01250
Organism: Eupeodes corollae (Eukaryotes > Animals > Insects > Diptera)
Derived from the reference map by orthology, which does not show that the pathway is active here.
Class: Pathway map

## UDP-GlcNAc biosynthesis, eukaryotes, Fru-6P => UDP-GlcNAc (module M00892, complete in this genome)
(1) D-Fructose 6-phosphate => D-Glucosamine 6-phosphate. L-Glutamine + D-Fructose 6-phosphate <=> L-Glutamate + D-Glucosamine 6-phosphate (R00768, EC 2.6.1.16). Catalysed by glutamine---fructose-6-phosphate transaminase (isomerizing): 129953197.
(2) D-Glucosamine 6-phosphate => N-Acetyl-D-glucosamine 6-phosphate. Acetyl-CoA + D-Glucosamine 6-phosphate <=> CoA + N-Acetyl-D-glucosamine 6-phosphate (R02058, EC 2.3.1.4). Catalysed by glucosamine-phosphate N-acetyltransferase: Gnpnat (129938758).
(3) N-Acetyl-D-glucosamine 6-phosphate <=> N-Acetyl-alpha-D-glucosamine 1-phosphate (R08193, EC 5.4.2.3). Catalysed by phosphoacetylglucosamine mutase: nst (129946536).
(4) N-Acetyl-alpha-D-glucosamine 1-phosphate => UDP-N-acetyl-alpha-D-glucosamine. UTP + N-Acetyl-alpha-D-glucosamine 1-phosphate <=> Diphosphate + UDP-N-acetyl-alpha-D-glucosamine (R00416, EC 2.7.7.23). Catalysed by UDP-N-acetylglucosamine/UDP-N-acetylgalactosamine diphosphorylase: mmy (129938425).

## UDP-Glc biosynthesis, Glc => UDP-Glc (module M00549, complete in this genome)
(1) alpha-D-Glucose => alpha-D-Glucose 6-phosphate. ATP + alpha-D-Glucose <=> ADP + alpha-D-Glucose 6-phosphate (R01786, EC 2.7.1.1, 2.7.1.2). Catalysed by hexokinase: 129944317, 129949261, 129953367; glucokinase: 129949262.
(2) alpha-D-Glucose 6-phosphate => D-Glucose 1-phosphate. D-Glucose 1-phosphate <=> alpha-D-Glucose 6-phosphate (R00959, EC 5.4.2.2). Catalysed by phosphoglucomutase: Pgm1 (129946230), Pgm2a (129951041).
(3) D-Glucose 1-phosphate => UDP-glucose. UTP + D-Glucose 1-phosphate <=> Diphosphate + UDP-glucose (R00289, EC 2.7.7.9). Catalysed by UTP--glucose-1-phosphate uridylyltransferase: UGP (129945333).

## GDP-Man biosynthesis, Man => GDP-Man (module M01015, complete in this genome)
(1) D-Mannose => D-Mannose 6-phosphate. ATP + D-Mannose <=> ADP + D-Mannose 6-phosphate (R01326, EC 2.7.1.1). Catalysed by hexokinase: 129944317, 129949261, 129953367.
(2) D-Mannose 6-phosphate <=> D-Mannose 1-phosphate (R01818, EC 5.4.2.8). Catalysed by phosphomannomutase: Pmm2 (129946639).
(3) D-Mannose 1-phosphate => GDP-mannose. GTP + D-Mannose 1-phosphate <=> Diphosphate + GDP-mannose (R00885, EC 2.7.7.13). Catalysed by mannose-1-phosphate guanylyltransferase: Gmppa (129941439), Gmppb (129942009).

## UDP-Gal biosynthesis, Gal => UDP-Gal (module M00554, complete in this genome)
(1) alpha-D-Galactose => alpha-D-Galactose 1-phosphate. ATP + alpha-D-Galactose <=> ADP + alpha-D-Galactose 1-phosphate (R01092, EC 2.7.1.6). Catalysed by galactokinase: 129947557.
(2) alpha-D-Galactose 1-phosphate => UDP-alpha-D-galactose. UDP-glucose + alpha-D-Galactose 1-phosphate <=> D-Glucose 1-phosphate + UDP-alpha-D-galactose (R00955, EC 2.7.7.12). Catalysed by UDPglucose--hexose-1-phosphate uridylyltransferase: Galt (129942293).

## GDP-L-Fuc biosynthesis, GDP-Man => GDP-L-Fuc (module M01016, complete in this genome)
(1) GDP-mannose => GDP-4-dehydro-6-deoxy-D-mannose. GDP-mannose <=> GDP-4-dehydro-6-deoxy-D-mannose + H2O (R00888, EC 4.2.1.47). Catalysed by GDPmannose 4,6-dehydratase: Gmd (129945374).
(2) GDP-4-dehydro-6-deoxy-D-mannose => GDP-L-fucose. GDP-L-fucose + NADP+ <=> GDP-4-dehydro-6-deoxy-D-mannose + NADPH + H+ (R05692, EC 1.1.1.271). Catalysed by GDP-L-fucose synthase: Gmer (129951570).

## CMP-Neu5Ac/Neu5Gc biosynthesis, animals, UDP-GlcNAc => CMP-Neu5Ac => CMP-Neu5Gc (module M00955, partly present)
(1) UDP-N-acetyl-alpha-D-glucosamine => N-Acetyl-D-mannosamine. Reaction R00414. No gene is listed for this step.
(2) N-Acetyl-D-mannosamine => N-Acetyl-D-mannosamine 6-phosphate. Reaction R02705. No gene is listed for this step.
(3) N-Acetyl-D-mannosamine 6-phosphate => N-Acetylneuraminate 9-phosphate. N-Acetylneuraminate 9-phosphate + Orthophosphate <=> N-Acetyl-D-mannosamine 6-phosphate + Phosphoenolpyruvate + H2O (R04435, EC 2.5.1.56, 2.5.1.57). Catalysed by sialic acid synthase: NANS (129939471).
(4) N-Acetylneuraminate 9-phosphate => N-Acetylneuraminate. N-Acetylneuraminate 9-phosphate + H2O <=> N-Acetylneuraminate + Orthophosphate (R01805, EC 3.1.3.29). Catalysed by N-acylneuraminate-9-phosphatase: 129939812.
(5) N-Acetylneuraminate <=> CMP-N-acetylneuraminate. CTP + N-Acetylneuraminate <=> Diphosphate + CMP-N-acetylneuraminate (R01117, EC 2.7.7.43). Catalysed by N-acylneuraminate/3-deoxy-D-glycero-D-galacto-nononate cytidylyltransferase: Csas (129939454).
(6) CMP-N-acetylneuraminate <=> CMP-N-glycoloylneuraminate. Reaction R01115. No gene is listed for this step.

## UDP-Xyl/L-Ara biosynthesis, UDP-Glc => UDP-Xyl => UDP-L-Ala (module M00997, partly present)
(1) UDP-glucose => UDP-glucuronate. UDP-glucose + H2O + 2 NAD+ <=> UDP-glucuronate + 2 NADH + 2 H+ (R00286, EC 1.1.1.22). Catalysed by UDPglucose 6-dehydrogenase: sgl (129944251).
(2) UDP-glucuronate => UDP-D-xylose. UDP-glucuronate <=> UDP-D-xylose + CO2 (R01384, EC 4.1.1.35). Catalysed by UDP-glucuronate decarboxylase: Uxs (129947205).
(3) UDP-D-xylose <=> UDP-L-arabinose. Reaction R01473. No gene is listed for this step.

## Further reactions
  D-Fructose 6-phosphate <=> D-Mannose 6-phosphate. D-Mannose 6-phosphate <=> D-Fructose 6-phosphate (R00772, EC 5.3.1.8). Catalysed by mannose-6-phosphate isomerase: Mpi (129941532).
  N-Acetyl-alpha-D-galactosamine 1-phosphate => UDP-N-acetyl-D-galactosamine. UTP + N-Acetyl-alpha-D-galactosamine 1-phosphate <=> Diphosphate + UDP-N-acetyl-D-galactosamine (R10183, EC 2.7.7.83). Catalysed by UDP-N-acetylglucosamine/UDP-N-acetylgalactosamine diphosphorylase: mmy.
  D-Mannose 6-phosphate => 3-Deoxy-D-glycero-D-galacto-non-2-ulopyranosonate 9-phosphate. Phosphoenolpyruvate + D-Mannose 6-phosphate + H2O <=> 3-Deoxy-D-glycero-D-galacto-non-2-ulopyranosonate 9-phosphate + Orthophosphate (R11439, EC 2.5.1.132). Catalysed by sialic acid synthase: NANS.
  3-Deoxy-D-glycero-D-galacto-non-2-ulopyranosonate => CMP-3-deoxy-D-glycero-D-galacto-non-2-ulopyranosonate. CTP + 3-Deoxy-D-glycero-D-galacto-non-2-ulopyranosonate <=> Diphosphate + CMP-3-deoxy-D-glycero-D-galacto-non-2-ulopyranosonate (R11441, EC 2.7.7.92). Catalysed by N-acylneuraminate/3-deoxy-D-glycero-D-galacto-nononate cytidylyltransferase: Csas.
  myo-Inositol => D-Glucuronate. myo-Inositol + Oxygen <=> D-Glucuronate + H2O (R01184, EC 1.13.99.1). Catalysed by inositol oxygenase: 129947387.
  N-Acetyl-D-glucosamine => N-Acetyl-D-glucosamine 6-phosphate. ATP + N-Acetyl-D-glucosamine <=> ADP + N-Acetyl-D-glucosamine 6-phosphate (R01201, EC 2.7.1.59). Catalysed by N-acetylglucosamine kinase: 129940257.
  UDP-glucose <=> UDP-alpha-D-galactose (R00291, EC 5.1.3.2). Catalysed by UDP-glucose 4-epimerase: Gale (129939875).
  alpha-D-Glucose 6-phosphate <=> D-Fructose 6-phosphate (R13199, EC 5.3.1.9). Catalysed by glucose-6-phosphate isomerase: Pgi (129952778).
  D-Fructose => D-Fructose 6-phosphate. ATP + D-Fructose <=> ADP + D-Fructose 6-phosphate (R00760, EC 2.7.1.1). Catalysed by hexokinase: 129944317, 129949261, 129953367.
  D-Glucosamine => D-Glucosamine 6-phosphate. ATP + D-Glucosamine <=> ADP + D-Glucosamine 6-phosphate (R01961, EC 2.7.1.1). Catalysed by hexokinase: 129944317, 129949261, 129953367.
  N-Acetyl-D-galactosamine => N-Acetyl-alpha-D-galactosamine 1-phosphate. N-Acetyl-D-galactosamine + ATP <=> N-Acetyl-alpha-D-galactosamine 1-phosphate + ADP (R08967, EC 2.7.1.157). Catalysed by N-acetylgalactosamine kinase: Galk (129945815).

## Modules complete in this genome
  UDP-Glc biosynthesis, Glc => UDP-Glc (M00549)
  UDP-Gal biosynthesis, Gal => UDP-Gal (M00554)
  UDP-GlcNAc biosynthesis, eukaryotes, Fru-6P => UDP-GlcNAc (M00892)
  GDP-L-Fuc biosynthesis, GDP-Man => GDP-L-Fuc (M01016)
  UDP-GlcNAc biosynthesis, GlcNAc => UDP-GlcNAc (M01003)
  GDP-Man biosynthesis, Man => GDP-Man (M01015)
  GDP-Man biosynthesis, Fru-6P => GDP-Man (M01000)
